Dimethyl-branched-chain fatty acid mitochondrial beta-oxidation in an organism or community that the file does not name
Subsystem of ReconX (opencobra/cobratoolbox), a genome-scale metabolic model of an organism or community that the file does not name. It holds 13 reactions and 5 genes.

1. RE3184_Mitochondria, EC 1.3.99.3
   Flavin adenine dinucleotide oxidized + 4(R),8-dimethyl-nonanoyl-CoA ⇌ Flavin adenine dinucleotide reduced + 4(R),8-dimethyl-trans-2-nonenoyl-CoA  (mitochondrion)
   Genes: '33;34;36'

2. RE3192_Mitochondria, EC 4.2.1.17
   water + 4(R),8-dimethyl-trans-2-nonenoyl-CoA ⇌ 3(S)-hydroxy-4(R),8-dimethyl-nonanoyl-CoA  (mitochondrion)
   Genes: '1892;1962;3030'

3. RE3177_Mitochondria, EC 1.1.1.35
   Nicotinamide adenine dinucleotide + 3(S)-hydroxy-4(R),8-dimethyl-nonanoyl-CoA ⇌ 2 proton + Nicotinamide adenine dinucleotide - reduced + 3-oxo-4(R),8-dimethyl-nonanoyl-CoA  (mitochondrion)
   Genes: '1962;3028;3033;3295'

4. RE3189_Mitochondria, EC 2.3.1.16
   proton + Coenzyme A + 3-oxo-4(R),8-dimethyl-nonanoyl-CoA ⇌ Acetyl-CoA + 2(R),6-dimethyl-heptanoyl-CoA  (mitochondrion)
   Genes: '30;3032;10449'

5. RE3195_Mitochondria, EC 5.1.99.4
   2(S),6-dimethyl-heptanoyl-CoA ⇌ 2(R),6-dimethyl-heptanoyl-CoA  (mitochondrion)
   Genes: '23600'

6. RE3191_Mitochondria, EC 2.3.1.16
   Coenzyme A + 3-oxo-4-methyl-pentanoyl-CoA ⇌ 3 proton + Acetyl-CoA + Isobutyryl-CoA  (mitochondrion)
   Genes: '30;3032;10449'

7. RE3185_Mitochondria, EC 1.3.99.3
   Flavin adenine dinucleotide oxidized + 2(S),6-dimethyl-heptanoyl-CoA ⇌ Flavin adenine dinucleotide reduced + 2,6-dimethyl-trans-2-heptenoyl-CoA  (mitochondrion)
   Genes: '33;34;36'

8. RE3193_Mitochondria, EC 4.2.1.17
   water + 2,6-dimethyl-trans-2-heptenoyl-CoA ⇌ 3(S)-hydroxy-2(S),6-dimethyl-heptanoyl-CoA  (mitochondrion)
   Genes: '1892;1962;3030'

9. RE3178_Mitochondria, EC 1.1.1.35
   Nicotinamide adenine dinucleotide + 3(S)-hydroxy-2(S),6-dimethyl-heptanoyl-CoA ⇌ proton + Nicotinamide adenine dinucleotide - reduced + 3-oxo-(2S)-methylisocapryloyl-CoA  (mitochondrion)
   Genes: '1962;3028;3033;3295'

10. RE3190_Mitochondria, EC 2.3.1.16
   Coenzyme A + 3-oxo-(2S)-methylisocapryloyl-CoA ⇌ Propanoyl-CoA + 4-methyl-pentanoyl-CoA  (mitochondrion)
   Genes: '30;3032;10449'

11. RE3186_Mitochondria, EC 1.3.99.3
   Flavin adenine dinucleotide oxidized + 4-methyl-pentanoyl-CoA ⇌ Flavin adenine dinucleotide reduced + 4-methyl-trans-2-pentenoyl-CoA  (mitochondrion)
   Genes: '33;34;36'

12. RE3194_Mitochondria, EC 4.2.1.17
   water + 4-methyl-trans-2-pentenoyl-CoA ⇌ 3(S)-hydroxy-4-methyl-pentanoyl-CoA  (mitochondrion)
   Genes: '1892;1962;3030'

13. RE3179_Mitochondria, EC 1.1.1.35
   Nicotinamide adenine dinucleotide + 3(S)-hydroxy-4-methyl-pentanoyl-CoA ⇌ 2 proton + Nicotinamide adenine dinucleotide - reduced + 3-oxo-4-methyl-pentanoyl-CoA  (mitochondrion)
   Genes: '1962;3028;3033;3295'